Pathway: Amino sugar and nucleotide sugar metabolism - Listeria monocytogenes J1-220 (serotype 4b)
KEGG pathway lmoz00520
Organism: Listeria monocytogenes J1-220 (serotype 4b) (Prokaryotes > Bacteria > Bacilli > Listeria)
Derived from the reference map by orthology, which does not show that the pathway is active here.
Only part of this genome's gene assignments is listed here.
Class: Metabolism > Glycan biosynthesis and metabolism

[UDP-MurNAc biosynthesis, Fru-6P => UDP-MurNAc (module M00995, complete in this genome)]
1. D-Fructose 6-phosphate => D-Glucosamine 6-phosphate. L-Glutamine + D-Fructose 6-phosphate <=> L-Glutamate + D-Glucosamine 6-phosphate (R00768, EC 2.6.1.16). Catalysed by glutamine---fructose-6-phosphate transaminase (isomerizing): glmS (LM1816_00595).
2. D-Glucosamine 6-phosphate <=> alpha-D-Glucosamine 1-phosphate. alpha-D-Glucosamine 1-phosphate <=> D-Glucosamine 6-phosphate (R02060, EC 5.4.2.10). Catalysed by phosphoglucosamine mutase: LM1816_07688.
3. alpha-D-Glucosamine 1-phosphate => N-Acetyl-alpha-D-glucosamine 1-phosphate. Acetyl-CoA + alpha-D-Glucosamine 1-phosphate <=> CoA + N-Acetyl-alpha-D-glucosamine 1-phosphate (R05332, EC 2.3.1.157). Catalysed by bifunctional UDP-N-acetylglucosamine pyrophosphorylase / glucosamine-1-phosphate N-acetyltransferase: glmU (LM1816_04627).
4. N-Acetyl-alpha-D-glucosamine 1-phosphate => UDP-N-acetyl-alpha-D-glucosamine. UTP + N-Acetyl-alpha-D-glucosamine 1-phosphate <=> Diphosphate + UDP-N-acetyl-alpha-D-glucosamine (R00416, EC 2.7.7.23). Catalysed by bifunctional UDP-N-acetylglucosamine pyrophosphorylase / glucosamine-1-phosphate N-acetyltransferase: glmU.
5. UDP-N-acetyl-alpha-D-glucosamine => UDP-N-acetyl-3-(1-carboxyvinyl)-D-glucosamine. Phosphoenolpyruvate + UDP-N-acetyl-alpha-D-glucosamine <=> UDP-N-acetyl-3-(1-carboxyvinyl)-D-glucosamine + Orthophosphate (R00660, EC 2.5.1.7). Catalysed by UDP-N-acetylglucosamine 1-carboxyvinyltransferase: murA (LM1816_15772), LM1816_16950.
6. UDP-N-acetyl-3-(1-carboxyvinyl)-D-glucosamine => UDP-N-acetylmuramate. UDP-N-acetylmuramate + NAD+ <=> UDP-N-acetyl-3-(1-carboxyvinyl)-D-glucosamine + NADH + H+ (R03191, EC 1.3.1.98). Catalysed by UDP-N-acetylmuramate dehydrogenase: murB (LM1816_17725). Alternatively: UDP-N-acetylmuramate + NADP+ <=> UDP-N-acetyl-3-(1-carboxyvinyl)-D-glucosamine + NADPH + H+ (R03192, EC 1.3.1.98). Catalysed by UDP-N-acetylmuramate dehydrogenase: murB.

[UDP-Glc biosynthesis, Glc => UDP-Glc (module M00549, complete in this genome)]
1. alpha-D-Glucose => alpha-D-Glucose 6-phosphate. ATP + alpha-D-Glucose <=> ADP + alpha-D-Glucose 6-phosphate (R01786, EC 2.7.1.2). Catalysed by glucokinase: LM1816_15372.
2. alpha-D-Glucose 6-phosphate <=> D-Glucose 1-phosphate. D-Glucose 1-phosphate <=> alpha-D-Glucose 6-phosphate (R00959, EC 5.4.2.2). Catalysed by phosphoglucomutase: LM1816_14687.
3. D-Glucose 1-phosphate <=> UDP-glucose. UTP + D-Glucose 1-phosphate <=> Diphosphate + UDP-glucose (R00289, EC 2.7.7.9). Catalysed by UTP--glucose-1-phosphate uridylyltransferase: galU (LM1816_14212).

[GDP-Man biosynthesis, Fru-6P => GDP-Man (module M01000, partly present)]
1. D-Fructose 6-phosphate <=> D-Mannose 6-phosphate. D-Mannose 6-phosphate <=> D-Fructose 6-phosphate (R00772, EC 5.3.1.8). Catalysed by mannose-6-phosphate isomerase: manA (LM1816_07628).
2. D-Mannose 6-phosphate <=> D-Mannose 1-phosphate (R01818, EC 5.4.2.8). Catalysed by phosphomannomutase: LM1816_05228.
3. D-Mannose 1-phosphate <=> GDP-mannose. Reaction R00885.

[Further reactions]
- UDP-glucose <=> UDP-alpha-D-galactose (R00291, EC 5.1.3.2). Catalysed by UDP-glucose 4-epimerase: galE (LM1816_14697).
- D-Glucosamine 6-phosphate => D-Fructose 6-phosphate. D-Glucosamine 6-phosphate + H2O <=> D-Fructose 6-phosphate + Ammonia (R00765, EC 3.5.99.6). Catalysed by glucosamine-6-phosphate deaminase: LM1816_13577, LM1816_18575.
- UDP-N-acetyl-alpha-D-glucosamine <=> UDP-N-acetyl-D-mannosamine (R00420, EC 5.1.3.14). Catalysed by UDP-N-acetylglucosamine 2-epimerase (non-hydrolysing): LM1816_15827.
- Chitin => N-Acetyl-D-glucosamine. Chitin + H2O <=> N-Acetyl-D-glucosamine + Chitin (R01206, EC 3.2.1.14). Catalysed by chitinase: LM1816_11617, LM1816_16695.
- N-Acetyl-D-mannosamine 6-phosphate <=> N-Acetyl-D-glucosamine 6-phosphate. N-Acetyl-D-glucosamine 6-phosphate <=> N-Acetyl-D-mannosamine 6-phosphate (R02087, EC 5.1.3.9). Catalysed by N-acylglucosamine-6-phosphate 2-epimerase: LM1816_03127.
- N-Acetyl-D-glucosamine 6-phosphate => D-Glucosamine 6-phosphate. N-Acetyl-D-glucosamine 6-phosphate + H2O <=> D-Glucosamine 6-phosphate + Acetate (R02059, EC 3.5.1.25). Catalysed by N-acetylglucosamine-6-phosphate deacetylase: nagA (LM1816_13122), nagA (LM1816_17330).
- N-Acetyl-D-glucosamine => N-Acetyl-D-glucosamine 6-phosphate. Protein N(pi)-phospho-L-histidine + N-Acetyl-D-glucosamine <=> Protein histidine + N-Acetyl-D-glucosamine 6-phosphate (R05199, EC 2.7.1.193). Catalysed by sugar PTS system EIIA component: LM1816_14587.
- Chitin => Chitobiose. Chitin + H2O <=> Chitobiose + Chitin (R02334, EC 3.2.1.14). Catalysed by chitinase: LM1816_11617, LM1816_16695.
- N-Acetylmuramic acid 6-phosphate <=> N-Acetyl-D-glucosamine 6-phosphate. (R)-Lactate + N-Acetyl-D-glucosamine 6-phosphate <=> N-Acetylmuramic acid 6-phosphate + H2O (R08555, EC 4.2.1.126). Catalysed by N-acetylmuramic acid 6-phosphate etherase: murQ (LM1816_09687).
- N-Acetylmuramate => N-Acetylmuramic acid 6-phosphate. N-Acetylmuramate + Protein N(pi)-phospho-L-histidine <=> N-Acetylmuramic acid 6-phosphate + Protein histidine (R08559, EC 2.7.1.192). Catalysed by sugar PTS system EIIA component: LM1816_14587.
- alpha-D-Glucose 6-phosphate <=> beta-D-Fructose 6-phosphate (R02740, EC 5.3.1.9). Catalysed by glucose-6-phosphate isomerase: LM1816_05663.
- alpha-D-Glucose 6-phosphate <=> D-Fructose 6-phosphate (R13199, EC 5.3.1.9). Catalysed by glucose-6-phosphate isomerase: LM1816_05663.
- D-Mannose => D-Mannose 6-phosphate. Protein N(pi)-phospho-L-histidine + D-Mannose <=> Protein histidine + D-Mannose 6-phosphate (R02630, EC 2.7.1.191). Catalysed by mannose PTS system EIIA component: LM1816_00820, LM1816_03572, LM1816_12217; mannose PTS system EIIAB component: manX (LM1816_04067); mannose PTS system EIIC component: LM1816_00810, LM1816_03582, LM1816_04072; mannose PTS system EIID component: manZ (LM1816_00805), LM1816_03587, LM1816_04077.
- D-Fructose => D-Fructose 6-phosphate. ATP + D-Fructose <=> ADP + D-Fructose 6-phosphate (R00760, EC 2.7.1.4). Catalysed by fructokinase: LM1816_04943.
- D-Glucose => alpha-D-Glucose 6-phosphate. Protein N(pi)-phospho-L-histidine + D-Glucose <=> Protein histidine + alpha-D-Glucose 6-phosphate (R02738, EC 2.7.1.199). Catalysed by sugar PTS system EIIA component: LM1816_14587.

[Modules complete in this genome]
- UDP-Glc biosynthesis, Glc => UDP-Glc (M00549)
- UDP-GlcNAc biosynthesis, prokaryotes, Fru-6P => UDP-GlcNAc (M00909)
- UDP-MurNAc biosynthesis, Fru-6P => UDP-MurNAc (M00995)
